Lreu_ra_me (Lactobacillus_reuteri_MM41A_GEM), a genome-scale metabolic model of Limosilactobacillus reuteri: subsystems with one or two reactions (part 2 of 4)

mannitol cycle
1. fructokinase;ATP:D-fructose 6-phosphotransferase;manno(fructo)kinase
   ATP + beta-D-fructofuranose -> ADP + beta-D-fructofuranose 6-phosphate + H+  (unknownCompartment1)
   Genes: MBLCLPDI_00994 or MBLCLPDI_00995

sucrose degradation I (sucrose phosphotransferase)
1. fructokinase;ATP:D-fructose 6-phosphotransferase;manno(fructo)kinase
   ATP + beta-D-fructofuranose -> ADP + beta-D-fructofuranose 6-phosphate + H+  (unknownCompartment1)
   Genes: MBLCLPDI_00994 or MBLCLPDI_00995

sucrose degradation VII (sucrose 3-dehydrogenase)
1. fructokinase;ATP:D-fructose 6-phosphotransferase;manno(fructo)kinase
   ATP + beta-D-fructofuranose -> ADP + beta-D-fructofuranose 6-phosphate + H+  (unknownCompartment1)
   Genes: MBLCLPDI_00994 or MBLCLPDI_00995

methyl phomopsenoate biosynthesis
1. farnesyl diphosphate synthase;omega,E,E-farnesyl diphosphate synthase;farnesyl pyrophosphate synthase
   isopentenyl diphosphate + geranyl diphosphate -> (2E,6E)-farnesyl diphosphate + diphosphate  (unknownCompartment1)
   Genes: MBLCLPDI_01313
2. geranylgeranyl pyrophosphate synthase;geranylgeranyl diohosphate synthase;geranylgeranyl diphosphate synthase;omega,E,E,E-geranyl-geranyl diphosphate synthase;farnesyltranstransferase;fusicoccadiene synthase
   isopentenyl diphosphate + (2E,6E)-farnesyl diphosphate -> geranylgeranyl diphosphate + diphosphate  (unknownCompartment1)
   Genes: MBLCLPDI_01313

detoxification of reactive carbonyls in chloroplasts
1. methylglyoxal reductase
   methylglyoxal + NADPH + H+ -> acetol + NADP+  (unknownCompartment1)
   Genes: MBLCLPDI_01445

methylglyoxal degradation III
1. methylglyoxal reductase
   methylglyoxal + NADPH + H+ -> acetol + NADP+  (unknownCompartment1)
   Genes: MBLCLPDI_01445
2. L-1,2-propanediol dehydrogenase;L-1,2-propanediol reductase
   NAD+ + (S)-propane-1,2-diol <-> acetol + NADH + H+  (unknownCompartment1)
   Genes: MBLCLPDI_02000

putrescine degradation II
1. gamma-glutamyl-gamma-aminobutyrate hydrolase
   4-(gamma-L-glutamylamino)butanoate + H2O -> 4-aminobutanoate + L-glutamate  (unknownCompartment1)
   Genes: MBLCLPDI_00068 or MBLCLPDI_00080

brassicicene C biosynthesis
1. geranylgeranyl pyrophosphate synthase;geranylgeranyl diohosphate synthase;geranylgeranyl diphosphate synthase;omega,E,E,E-geranyl-geranyl diphosphate synthase;farnesyltranstransferase;fusicoccadiene synthase
   isopentenyl diphosphate + (2E,6E)-farnesyl diphosphate -> geranylgeranyl diphosphate + diphosphate  (unknownCompartment1)
   Genes: MBLCLPDI_01313

fusicoccin A biosynthesis
1. geranylgeranyl pyrophosphate synthase;geranylgeranyl diohosphate synthase;geranylgeranyl diphosphate synthase;omega,E,E,E-geranyl-geranyl diphosphate synthase;farnesyltranstransferase;fusicoccadiene synthase
   isopentenyl diphosphate + (2E,6E)-farnesyl diphosphate -> geranylgeranyl diphosphate + diphosphate  (unknownCompartment1)
   Genes: MBLCLPDI_01313

geranylgeranyl diphosphate biosynthesis
1. geranylgeranyl pyrophosphate synthase;geranylgeranyl diohosphate synthase;geranylgeranyl diphosphate synthase;omega,E,E,E-geranyl-geranyl diphosphate synthase;farnesyltranstransferase;fusicoccadiene synthase
   isopentenyl diphosphate + (2E,6E)-farnesyl diphosphate -> geranylgeranyl diphosphate + diphosphate  (unknownCompartment1)
   Genes: MBLCLPDI_01313

ophiobolin F biosynthesis
1. geranylgeranyl pyrophosphate synthase;geranylgeranyl diohosphate synthase;geranylgeranyl diphosphate synthase;omega,E,E,E-geranyl-geranyl diphosphate synthase;farnesyltranstransferase;fusicoccadiene synthase
   isopentenyl diphosphate + (2E,6E)-farnesyl diphosphate -> geranylgeranyl diphosphate + diphosphate  (unknownCompartment1)
   Genes: MBLCLPDI_01313

paspaline biosynthesis
1. geranylgeranyl pyrophosphate synthase;geranylgeranyl diohosphate synthase;geranylgeranyl diphosphate synthase;omega,E,E,E-geranyl-geranyl diphosphate synthase;farnesyltranstransferase;fusicoccadiene synthase
   isopentenyl diphosphate + (2E,6E)-farnesyl diphosphate -> geranylgeranyl diphosphate + diphosphate  (unknownCompartment1)
   Genes: MBLCLPDI_01313

plaunotol biosynthesis
1. geranylgeranyl pyrophosphate synthase;geranylgeranyl diohosphate synthase;geranylgeranyl diphosphate synthase;omega,E,E,E-geranyl-geranyl diphosphate synthase;farnesyltranstransferase;fusicoccadiene synthase
   isopentenyl diphosphate + (2E,6E)-farnesyl diphosphate -> geranylgeranyl diphosphate + diphosphate  (unknownCompartment1)
   Genes: MBLCLPDI_01313

flavin biosynthesis IV (mammalian)
1. riboflavin kinase
   ATP + riboflavin -> ADP + FMN + H+  (unknownCompartment1)
   Genes: MBLCLPDI_00787
2. FAD synthetase;FMN adenylyltransferase
   ATP + FMN + H+ -> FAD + diphosphate  (unknownCompartment1)
   Genes: MBLCLPDI_00787

guanosine nucleotides degradation I
1. xanthosine nucleosidase
   H2O + xanthosine -> D-Ribose + xanthine  (unknownCompartment1)
   Genes: MBLCLPDI_00108

pyrimidine ribonucleosides salvage III
1. cytidine nucleosidase
   cytidine + H2O -> cytosine + D-Ribose  (unknownCompartment1)
   Genes: MBLCLPDI_00108 or MBLCLPDI_00963 or MBLCLPDI_01814
2. cytosine deaminase
   cytosine + H+ + H2O -> ammonium + uracil  (unknownCompartment1)
   Genes: MBLCLPDI_00276

L-alanine biosynthesis III
1. cysteine desulfurase;L-cysteine:[protein cysteine] sulfurtransferase
   L-cysteine + -Cys- -> L-alanine + C15812  (unknownCompartment1)
   Genes: MBLCLPDI_00552 or MBLCLPDI_00685

tRNA-uridine 2-thiolation (cytoplasmic)
1. cysteine desulfurase;L-cysteine:[protein cysteine] sulfurtransferase
   L-cysteine + -Cys- -> L-alanine + C15812  (unknownCompartment1)
   Genes: MBLCLPDI_00552 or MBLCLPDI_00685

tRNA-uridine 2-thiolation (mammalian mitochondria)
1. cysteine desulfurase;L-cysteine:[protein cysteine] sulfurtransferase
   L-cysteine + -Cys- -> L-alanine + C15812  (unknownCompartment1)
   Genes: MBLCLPDI_00552 or MBLCLPDI_00685

tRNA-uridine 2-thiolation (thermophilic bacteria)
1. cysteine desulfurase;L-cysteine:[protein cysteine] sulfurtransferase
   L-cysteine + -Cys- -> L-alanine + C15812  (unknownCompartment1)
   Genes: MBLCLPDI_00552 or MBLCLPDI_00685

pyridoxal 5'-phosphate biosynthesis I
1. 1-deoxy-D-xylulose-5-phosphate synthase;1-deoxy-D-xylulose 5-phosphate synthase;1-deoxyxylulose-5-phosphate synthase
   D-glyceraldehyde 3-phosphate + H+ + pyruvate -> CO2 + 1-deoxy-D-xylulose 5-phosphate  (unknownCompartment1)
   Genes: MBLCLPDI_01045

dTDP-3-acetamido-3,6-dideoxy-alpha-D-glucose biosynthesis
1. dTDP-glucose 4,6-dehydratase;dTDP-D-glucose 4,6-dehydratase;dTDP-glucose-4,6-dehydratase
   dTDP-alpha-D-glucose -> dTDP-4-dehydro-6-deoxy-alpha-D-glucopyranose + H2O  (unknownCompartment1)
   Genes: MBLCLPDI_01181

dTDP-3-acetamido-alpha-D-fucose biosynthesis
1. dTDP-glucose 4,6-dehydratase;dTDP-D-glucose 4,6-dehydratase;dTDP-glucose-4,6-dehydratase
   dTDP-alpha-D-glucose -> dTDP-4-dehydro-6-deoxy-alpha-D-glucopyranose + H2O  (unknownCompartment1)
   Genes: MBLCLPDI_01181

dTDP-4-O-demethyl-beta-L-noviose biosynthesis
1. dTDP-glucose 4,6-dehydratase;dTDP-D-glucose 4,6-dehydratase;dTDP-glucose-4,6-dehydratase
   dTDP-alpha-D-glucose -> dTDP-4-dehydro-6-deoxy-alpha-D-glucopyranose + H2O  (unknownCompartment1)
   Genes: MBLCLPDI_01181

dTDP-6-deoxy-alpha-D-allose biosynthesis
1. dTDP-glucose 4,6-dehydratase;dTDP-D-glucose 4,6-dehydratase;dTDP-glucose-4,6-dehydratase
   dTDP-alpha-D-glucose -> dTDP-4-dehydro-6-deoxy-alpha-D-glucopyranose + H2O  (unknownCompartment1)
   Genes: MBLCLPDI_01181

dTDP-D-beta-fucofuranose biosynthesis
1. dTDP-glucose 4,6-dehydratase;dTDP-D-glucose 4,6-dehydratase;dTDP-glucose-4,6-dehydratase
   dTDP-alpha-D-glucose -> dTDP-4-dehydro-6-deoxy-alpha-D-glucopyranose + H2O  (unknownCompartment1)
   Genes: MBLCLPDI_01181

dTDP-D-desosamine biosynthesis
1. dTDP-glucose 4,6-dehydratase;dTDP-D-glucose 4,6-dehydratase;dTDP-glucose-4,6-dehydratase
   dTDP-alpha-D-glucose -> dTDP-4-dehydro-6-deoxy-alpha-D-glucopyranose + H2O  (unknownCompartment1)
   Genes: MBLCLPDI_01181

dTDP-D-forosamine biosynthesis
1. dTDP-glucose 4,6-dehydratase;dTDP-D-glucose 4,6-dehydratase;dTDP-glucose-4,6-dehydratase
   dTDP-alpha-D-glucose -> dTDP-4-dehydro-6-deoxy-alpha-D-glucopyranose + H2O  (unknownCompartment1)
   Genes: MBLCLPDI_01181

dTDP-D-olivose, dTDP-D-oliose and dTDP-D-mycarose biosynthesis
1. dTDP-glucose 4,6-dehydratase;dTDP-D-glucose 4,6-dehydratase;dTDP-glucose-4,6-dehydratase
   dTDP-alpha-D-glucose -> dTDP-4-dehydro-6-deoxy-alpha-D-glucopyranose + H2O  (unknownCompartment1)
   Genes: MBLCLPDI_01181

dTDP-D-ravidosamine and dTDP-4-acetyl-D-ravidosamine biosynthesis
1. dTDP-glucose 4,6-dehydratase;dTDP-D-glucose 4,6-dehydratase;dTDP-glucose-4,6-dehydratase
   dTDP-alpha-D-glucose -> dTDP-4-dehydro-6-deoxy-alpha-D-glucopyranose + H2O  (unknownCompartment1)
   Genes: MBLCLPDI_01181

dTDP-L-daunosamine biosynthesis
1. dTDP-glucose 4,6-dehydratase;dTDP-D-glucose 4,6-dehydratase;dTDP-glucose-4,6-dehydratase
   dTDP-alpha-D-glucose -> dTDP-4-dehydro-6-deoxy-alpha-D-glucopyranose + H2O  (unknownCompartment1)
   Genes: MBLCLPDI_01181

dTDP-L-megosamine biosynthesis
1. dTDP-glucose 4,6-dehydratase;dTDP-D-glucose 4,6-dehydratase;dTDP-glucose-4,6-dehydratase
   dTDP-alpha-D-glucose -> dTDP-4-dehydro-6-deoxy-alpha-D-glucopyranose + H2O  (unknownCompartment1)
   Genes: MBLCLPDI_01181

dTDP-L-mycarose biosynthesis
1. dTDP-glucose 4,6-dehydratase;dTDP-D-glucose 4,6-dehydratase;dTDP-glucose-4,6-dehydratase
   dTDP-alpha-D-glucose -> dTDP-4-dehydro-6-deoxy-alpha-D-glucopyranose + H2O  (unknownCompartment1)
   Genes: MBLCLPDI_01181

dTDP-L-olivose biosynthesis
1. dTDP-glucose 4,6-dehydratase;dTDP-D-glucose 4,6-dehydratase;dTDP-glucose-4,6-dehydratase
   dTDP-alpha-D-glucose -> dTDP-4-dehydro-6-deoxy-alpha-D-glucopyranose + H2O  (unknownCompartment1)
   Genes: MBLCLPDI_01181

dTDP-L-rhamnose biosynthesis
1. dTDP-glucose 4,6-dehydratase;dTDP-D-glucose 4,6-dehydratase;dTDP-glucose-4,6-dehydratase
   dTDP-alpha-D-glucose -> dTDP-4-dehydro-6-deoxy-alpha-D-glucopyranose + H2O  (unknownCompartment1)
   Genes: MBLCLPDI_01181

dTDP-N-acetylthomosamine biosynthesis
1. dTDP-glucose 4,6-dehydratase;dTDP-D-glucose 4,6-dehydratase;dTDP-glucose-4,6-dehydratase
   dTDP-alpha-D-glucose -> dTDP-4-dehydro-6-deoxy-alpha-D-glucopyranose + H2O  (unknownCompartment1)
   Genes: MBLCLPDI_01181

dTDP-N-acetylviosamine biosynthesis
1. dTDP-glucose 4,6-dehydratase;dTDP-D-glucose 4,6-dehydratase;dTDP-glucose-4,6-dehydratase
   dTDP-alpha-D-glucose -> dTDP-4-dehydro-6-deoxy-alpha-D-glucopyranose + H2O  (unknownCompartment1)
   Genes: MBLCLPDI_01181

dTDP-alpha-D-mycaminose biosynthesis
1. dTDP-glucose 4,6-dehydratase;dTDP-D-glucose 4,6-dehydratase;dTDP-glucose-4,6-dehydratase
   dTDP-alpha-D-glucose -> dTDP-4-dehydro-6-deoxy-alpha-D-glucopyranose + H2O  (unknownCompartment1)
   Genes: MBLCLPDI_01181

dTDP-beta-L-4-epi-vancosamine biosynthesis
1. dTDP-glucose 4,6-dehydratase;dTDP-D-glucose 4,6-dehydratase;dTDP-glucose-4,6-dehydratase
   dTDP-alpha-D-glucose -> dTDP-4-dehydro-6-deoxy-alpha-D-glucopyranose + H2O  (unknownCompartment1)
   Genes: MBLCLPDI_01181

dTDP-beta-L-digitoxose biosynthesis
1. dTDP-glucose 4,6-dehydratase;dTDP-D-glucose 4,6-dehydratase;dTDP-glucose-4,6-dehydratase
   dTDP-alpha-D-glucose -> dTDP-4-dehydro-6-deoxy-alpha-D-glucopyranose + H2O  (unknownCompartment1)
   Genes: MBLCLPDI_01181

L-alanine degradation II (to D-lactate)
1. D-lactate dehydrogenase
   NADH + H+ + pyruvate -> (R)-lactate + NAD+  (unknownCompartment1)
   Genes: MBLCLPDI_00768 or MBLCLPDI_01848

vancomycin resistance I
1. D-lactate dehydrogenase
   NADH + H+ + pyruvate -> (R)-lactate + NAD+  (unknownCompartment1)
   Genes: MBLCLPDI_00768 or MBLCLPDI_01848

oxalate degradation II
1. formyl-CoA transferase
   formyl-CoA + oxalate <-> formate + oxalyl-CoA  (unknownCompartment1)
   Genes: MBLCLPDI_00545
2. oxalyl-CoA decarboxylase
   oxalyl-CoA + H+ -> CO2 + formyl-CoA  (unknownCompartment1)
   Genes: MBLCLPDI_00544

phosphatidate metabolism, as a signaling molecule
1. diacylglycerol kinase
   ATP + 1,2-Diacyl-sn-glycerol -> ADP + 1-acyl-2-hexadecenoyl-sn-glycero-3-phosphate + H+  (unknownCompartment1)
   Genes: MBLCLPDI_01591

guanosine deoxyribonucleotides de novo biosynthesis I
1. dGDP kinase
   ATP + dGDP -> ADP + dGTP  (unknownCompartment1)
   Genes: MBLCLPDI_00219 or MBLCLPDI_01614

guanosine deoxyribonucleotides de novo biosynthesis II
1. dGDP kinase
   ATP + dGDP -> ADP + dGTP  (unknownCompartment1)
   Genes: MBLCLPDI_00219 or MBLCLPDI_01614

2'-deoxy-alpha-D-ribose 1-phosphate degradation
1. deoxyribose 1,5-phosphomutase;phosphodeoxyribomutase
   2-deoxy-alpha-D-ribose 1-phosphate <-> DEOXY-RIBOSE-5P  (unknownCompartment1)
   Genes: MBLCLPDI_00118 or MBLCLPDI_00196
2. deoxyribose-phosphate aldolase
   DEOXY-RIBOSE-5P <-> acetaldehyde + D-glyceraldehyde 3-phosphate  (unknownCompartment1)
   Genes: MBLCLPDI_00117

purine deoxyribonucleosides degradation II
1. deoxyinosine phosphorylase
   2'-deoxyinosine + phosphate <-> 2-deoxy-alpha-D-ribose 1-phosphate + hypoxanthine  (unknownCompartment1)
   Genes: MBLCLPDI_00120
2. deoxyguanosine phosphorylase
   2'-deoxyguanosine + phosphate <-> 2-deoxy-alpha-D-ribose 1-phosphate + guanine  (unknownCompartment1)
   Genes: MBLCLPDI_00120

3-chlorotoluene degradation II
1. 3-chlorobenzyl alcohol dehydrogenase
   3-chlorobenzyl alcohol + NAD+ -> 3-chlorobenzaldehyde + NADH + H+  (unknownCompartment1)
   Genes: MBLCLPDI_01735
   Evidence: PMID 1526468

adenosine deoxyribonucleotides de novo biosynthesis
1. dADP kinase
   ATP + dADP -> ADP + dATP  (unknownCompartment1)
   Genes: MBLCLPDI_00219

adenosine deoxyribonucleotides de novo biosynthesis II
1. dADP kinase
   ATP + dADP -> ADP + dATP  (unknownCompartment1)
   Genes: MBLCLPDI_00219

N6-L-threonylcarbamoyladenosine37-modified tRNA biosynthesis
1. N6-L-threonylcarbamoyladenine synthase
   (L-threonylcarbamoyl)adenylate + 16S -rRNA adenine -> AMP + N6-L-threonylcarbamoyladenine37-tRNAs  (unknownCompartment1)
   Genes: MBLCLPDI_00373

pyrimidine ribonucleosides salvage I
1. cytidine kinase
   ATP + cytidine -> ADP + CMP + H+  (unknownCompartment1)
   Genes: MBLCLPDI_01350
2. uridine kinase
   ATP + uridine -> ADP + H+ + UMP  (unknownCompartment1)
   Genes: MBLCLPDI_01350

pyrimidine nucleobases salvage II
1. cytosine deaminase
   cytosine + H+ + H2O -> ammonium + uracil  (unknownCompartment1)
   Genes: MBLCLPDI_00276

4-ethylphenol degradation (anaerobic)
1. S-1-(4-hydroxyphenyl)-ethanol dehydrogenase;cyclohexanol dehydrogenase
   S-1-(4-hydroxyphenyl)-ethanol + NAD+ -> 4-hydroxyacetophenone + NADH + H+  (unknownCompartment1)
   Genes: MBLCLPDI_01815

bisphenol A degradation
1. S-1-(4-hydroxyphenyl)-ethanol dehydrogenase;cyclohexanol dehydrogenase
   S-1-(4-hydroxyphenyl)-ethanol + NAD+ -> 4-hydroxyacetophenone + NADH + H+  (unknownCompartment1)
   Genes: MBLCLPDI_01815

L-cysteine biosynthesis III (from L-homocysteine)
1. cystathionine beta-synthase
   L-homocysteine + L-serine <-> L-cystathionine + H2O  (unknownCompartment1)
   Genes: MBLCLPDI_01711

UTP and CTP dephosphorylation I
1. CTP synthetase;CTP synthase
   ATP + L-glutamine + UTP + H2O -> ADP + CTP + L-glutamate + 2 H+ + phosphate  (unknownCompartment1)
   Genes: MBLCLPDI_00248

UTP and CTP dephosphorylation II
1. CTP synthetase;CTP synthase
   ATP + L-glutamine + UTP + H2O -> ADP + CTP + L-glutamate + 2 H+ + phosphate  (unknownCompartment1)
   Genes: MBLCLPDI_00248

adenosylcobinamide-GDP salvage from cobinamide I
1. ATP:adenosylcobinamide phosphotransferase
   adenosylcobinamide + ATP -> adenosyl-cobinamide phosphate + ADP + H+  (unknownCompartment1)
   Genes: MBLCLPDI_01855
2. adenosylcobinamide-phosphate guanylyltransferase;GTP:adenosylcobinamide-phosphate guanylyltransferase;cobinamide phosphate guanylyltransferase
   adenosyl-cobinamide phosphate + GTP + H+ -> adenosylcobinamide-GDP + diphosphate  (unknownCompartment1)
   Genes: MBLCLPDI_01855

adenosylcobinamideGDP salvage from cobinamide II
1. adenosylcobinamide-phosphate synthase
   ATP + adenosylcobyrate + (R)-1-amino-2-propanol O-2-phosphate -> adenosyl-cobinamide phosphate + ADP + H+ + phosphate  (unknownCompartment1)
   Genes: MBLCLPDI_01877
2. adenosylcobinamide-phosphate guanylyltransferase;GTP:adenosylcobinamide-phosphate guanylyltransferase;cobinamide phosphate guanylyltransferase
   adenosyl-cobinamide phosphate + GTP + H+ -> adenosylcobinamide-GDP + diphosphate  (unknownCompartment1)
   Genes: MBLCLPDI_01855

superpathway of adenosylcobalamin salvage from cobinamide I
1. ATP:adenosylcobinamide phosphotransferase
   adenosylcobinamide + ATP -> adenosyl-cobinamide phosphate + ADP + H+  (unknownCompartment1)
   Genes: MBLCLPDI_01855
2. adenosylcobinamide-phosphate guanylyltransferase;GTP:adenosylcobinamide-phosphate guanylyltransferase;cobinamide phosphate guanylyltransferase
   adenosyl-cobinamide phosphate + GTP + H+ -> adenosylcobinamide-GDP + diphosphate  (unknownCompartment1)
   Genes: MBLCLPDI_01855

superpathway of adenosylcobalamin salvage from cobinamide II
1. adenosylcobinamide-phosphate synthase
   ATP + adenosylcobyrate + (R)-1-amino-2-propanol O-2-phosphate -> adenosyl-cobinamide phosphate + ADP + H+ + phosphate  (unknownCompartment1)
   Genes: MBLCLPDI_01877
2. adenosylcobinamide-phosphate guanylyltransferase;GTP:adenosylcobinamide-phosphate guanylyltransferase;cobinamide phosphate guanylyltransferase
   adenosyl-cobinamide phosphate + GTP + H+ -> adenosylcobinamide-GDP + diphosphate  (unknownCompartment1)
   Genes: MBLCLPDI_01855

bile acids degradation
1. glycocholate hydrolase
   glycocholate + H2O -> cholate + glycine  (unknownCompartment1)
   Genes: MBLCLPDI_00818

glycocholate metabolism (bacteria)
1. glycocholate hydrolase
   glycocholate + H2O -> cholate + glycine  (unknownCompartment1)
   Genes: MBLCLPDI_00818

L-citrulline degradation
1. carbamate phosphorylase;carbamate kinase
   ATP + carbamate <-> ADP + carbamoyl phosphate  (unknownCompartment1)
   Genes: MBLCLPDI_00469
2. L-ornithine carbamoyltransferase;ornithine carbamoyltransferase, catabolic
   carbamoyl phosphate + L-ornithine <-> L-citrulline + H+ + phosphate  (unknownCompartment1)
   Genes: MBLCLPDI_00468

allantoin degradation IV (anaerobic)
1. carbamate phosphorylase;carbamate kinase
   ATP + carbamate <-> ADP + carbamoyl phosphate  (unknownCompartment1)
   Genes: MBLCLPDI_00469

guadinomine B biosynthesis
1. carbamate phosphorylase;carbamate kinase
   ATP + carbamate <-> ADP + carbamoyl phosphate  (unknownCompartment1)
   Genes: MBLCLPDI_00469

CMP phosphorylation
1. CMP kinase;cytidine monophosphate kinase
   ATP + CMP <-> ADP + CDP  (unknownCompartment1)
   Genes: MBLCLPDI_00850
2. CDP kinase
   ATP + CDP -> ADP + CTP  (unknownCompartment1)
   Genes: MBLCLPDI_00219 or MBLCLPDI_01614

cardiolipin biosynthesis I
1. cardiolipin synthase
   2 L-1-PHOSPHATIDYL-GLYCEROL -> CARDIOLIPIN + glycerol  (unknownCompartment1)
   Genes: MBLCLPDI_00053 or MBLCLPDI_01949
2. CDP-diacylglycerol glycerol-3-phosphate 3-phosphatidyltransferase;phosphatidylglycerophosphate synthase;CDP-diacylglycerol--glycerol-3-phosphate 3-phosphatidyltransferase;phosphatidylglycerolphosphate synthase
   CDP-DAG + sn-glycerol 3-phosphate -> CMP + 1-(3-sn-phosphatidyl)-sn-glycerol 3-phosphate + H+  (unknownCompartment1)
   Genes: MBLCLPDI_00571

homofuraneol biosynthesis
1. (2E)-2-ethylidene-4-hydroxy-5-methyl-3(2H)-furanone reductase
   (2E)-2-ethylidene-4-hydroxy-5-methyl-3(2H)-furanone + NADPH + H+ -> homofuraneol + NADP+  (unknownCompartment1)
   Genes: MBLCLPDI_01826
   Evidence: PMID 17636940

furaneol and mesifurane biosynthesis
1. 4-hydroxy-5-methyl-2-methylene-3(2H)-furanone reductase
   4-hydroxy-5-methyl-2-methylene-3(2H)-furanone + NADH-P-OR-NOP + H+ -> 2,5-Dimethyl-3-hydroxy-4-oxo-4,5-dihydrofuran + NAD(P)+  (unknownCompartment1)
   Genes: MBLCLPDI_01826
   Evidence: PMID 17636940

lactose degradation III
1. lactose beta-galactosidase;lactose galactohydrolase;lactase
   LACT + H2O -> beta-D-galactopyranose + D-Glucose  (unknownCompartment1)
   Genes: MBLCLPDI_00315

kojibiose degradation
1. beta-phosphoglucomutase
   beta-D-glucopyranose 1-phosphate <-> beta-D-glucose 6-phosphate  (unknownCompartment1)
   Genes: MBLCLPDI_00060

maltose degradation
1. maltose phosphorylase
   Maltose + phosphate <-> beta-D-glucopyranose 1-phosphate + D-Glucose  (unknownCompartment1)
   Genes: MBLCLPDI_00059
2. beta-phosphoglucomutase
   beta-D-glucopyranose 1-phosphate <-> beta-D-glucose 6-phosphate  (unknownCompartment1)
   Genes: MBLCLPDI_00060

trehalose degradation III
1. beta-phosphoglucomutase
   beta-D-glucopyranose 1-phosphate <-> beta-D-glucose 6-phosphate  (unknownCompartment1)
   Genes: MBLCLPDI_00060

salicin biosynthesis
1. benzyl alcohol dehydrogenase
   benzyl alcohol + NAD+ <-> benzaldehyde + NADH + H+  (unknownCompartment1)
   Genes: MBLCLPDI_01735

salicortin biosynthesis
1. benzyl alcohol dehydrogenase
   benzyl alcohol + NAD+ <-> benzaldehyde + NADH + H+  (unknownCompartment1)
   Genes: MBLCLPDI_01735

toluene degradation to benzoate
1. benzyl alcohol dehydrogenase
   benzyl alcohol + NAD+ <-> benzaldehyde + NADH + H+  (unknownCompartment1)
   Genes: MBLCLPDI_01735

3-dehydroquinate biosynthesis II (archaea)
1. aspartate kinase;aspartokinase
   ATP + L-aspartate -> ADP + L-aspartyl-4-phosphate  (unknownCompartment1)
   Genes: MBLCLPDI_00693
2. aspartate semialdehyde dehydrogenase;aspartate-beta-semialdehyde dehydrogenase;aspartate-semialdehyde dehydrogenase
   L-aspartate 4-semialdehyde + NADP+ + phosphate <-> L-aspartyl-4-phosphate + NADPH + H+  (unknownCompartment1)
   Genes: MBLCLPDI_00700

L-homoserine biosynthesis
1. aspartate kinase;aspartokinase
   ATP + L-aspartate -> ADP + L-aspartyl-4-phosphate  (unknownCompartment1)
   Genes: MBLCLPDI_00693
2. aspartate semialdehyde dehydrogenase;aspartate-beta-semialdehyde dehydrogenase;aspartate-semialdehyde dehydrogenase
   L-aspartate 4-semialdehyde + NADP+ + phosphate <-> L-aspartyl-4-phosphate + NADPH + H+  (unknownCompartment1)
   Genes: MBLCLPDI_00700

L-methionine biosynthesis IV (archaea)
1. aspartate kinase;aspartokinase
   ATP + L-aspartate -> ADP + L-aspartyl-4-phosphate  (unknownCompartment1)
   Genes: MBLCLPDI_00693
2. aspartate semialdehyde dehydrogenase;aspartate-beta-semialdehyde dehydrogenase;aspartate-semialdehyde dehydrogenase
   L-aspartate 4-semialdehyde + NADP+ + phosphate <-> L-aspartyl-4-phosphate + NADPH + H+  (unknownCompartment1)
   Genes: MBLCLPDI_00700

ectoine biosynthesis
1. aspartate kinase;aspartokinase
   ATP + L-aspartate -> ADP + L-aspartyl-4-phosphate  (unknownCompartment1)
   Genes: MBLCLPDI_00693
2. aspartate semialdehyde dehydrogenase;aspartate-beta-semialdehyde dehydrogenase;aspartate-semialdehyde dehydrogenase
   L-aspartate 4-semialdehyde + NADP+ + phosphate <-> L-aspartyl-4-phosphate + NADPH + H+  (unknownCompartment1)
   Genes: MBLCLPDI_00700

grixazone biosynthesis
1. aspartate kinase;aspartokinase
   ATP + L-aspartate -> ADP + L-aspartyl-4-phosphate  (unknownCompartment1)
   Genes: MBLCLPDI_00693
2. aspartate semialdehyde dehydrogenase;aspartate-beta-semialdehyde dehydrogenase;aspartate-semialdehyde dehydrogenase
   L-aspartate 4-semialdehyde + NADP+ + phosphate <-> L-aspartyl-4-phosphate + NADPH + H+  (unknownCompartment1)
   Genes: MBLCLPDI_00700

norspermidine biosynthesis
1. aspartate kinase;aspartokinase
   ATP + L-aspartate -> ADP + L-aspartyl-4-phosphate  (unknownCompartment1)
   Genes: MBLCLPDI_00693
2. aspartate semialdehyde dehydrogenase;aspartate-beta-semialdehyde dehydrogenase;aspartate-semialdehyde dehydrogenase
   L-aspartate 4-semialdehyde + NADP+ + phosphate <-> L-aspartyl-4-phosphate + NADPH + H+  (unknownCompartment1)
   Genes: MBLCLPDI_00700

spermidine biosynthesis II
1. aspartate kinase;aspartokinase
   ATP + L-aspartate -> ADP + L-aspartyl-4-phosphate  (unknownCompartment1)
   Genes: MBLCLPDI_00693
2. aspartate semialdehyde dehydrogenase;aspartate-beta-semialdehyde dehydrogenase;aspartate-semialdehyde dehydrogenase
   L-aspartate 4-semialdehyde + NADP+ + phosphate <-> L-aspartyl-4-phosphate + NADPH + H+  (unknownCompartment1)
   Genes: MBLCLPDI_00700

L-asparagine degradation I
1. L-asparaginase
   L-asparagine + H2O -> ammonium + L-aspartate  (unknownCompartment1)
   Genes: MBLCLPDI_02065

L-asparagine degradation III (mammalian)
1. L-asparaginase
   L-asparagine + H2O -> ammonium + L-aspartate  (unknownCompartment1)
   Genes: MBLCLPDI_02065

superpathway of L-aspartate and L-asparagine biosynthesis
1. L-asparaginase
   L-asparagine + H2O -> ammonium + L-aspartate  (unknownCompartment1)
   Genes: MBLCLPDI_02065

L-asparagine biosynthesis II
1. L-aspartate:ammonia ligase (AMP-forming);asparagine synthetase
   ammonium + ATP + L-aspartate -> AMP + L-asparagine + diphosphate + H+  (unknownCompartment1)
   Genes: MBLCLPDI_02050

nitric oxide biosynthesis II (mammals)
1. arginosuccinate synthetase;argininosuccinate synthase
   ATP + L-aspartate + L-citrulline -> AMP + L-arginino-succinate + diphosphate + H+  (unknownCompartment1)
   Genes: MBLCLPDI_00819
2. argininosuccinate lyase;argininosuccinase
   L-arginino-succinate <-> L-arginine + fumarate  (unknownCompartment1)
   Genes: MBLCLPDI_00820

L-arginine degradation V (arginine deiminase pathway)
1. arginine deiminase
   L-arginine + H2O <-> ammonium + L-citrulline  (unknownCompartment1)
   Genes: MBLCLPDI_00494

L-arabinose degradation I
1. L-arabinose isomerase
   L-Arabinose <-> L-ribulose  (unknownCompartment1)
   Genes: MBLCLPDI_00532
2. L-ribulose-5-phosphate 4-epimerase
   L-ribulose 5-phosphate <-> D-xylulose 5-phosphate  (unknownCompartment1)
   Genes: MBLCLPDI_00531

superpathway of dTDP-glucose-derived O-antigen building blocks biosynthesis
1. dTDP-6-deoxy-L-talose 4-dehydrogenase
   dTDP-4-dehydro-beta-L-rhamnose + NADH + H+ -> dTDP-L-pneumose + NAD+  (unknownCompartment1)
   Genes: MBLCLPDI_01180

aminopropanol phosphate biosynthesis II
1. D-aminopropanol dehydrogenase
   aminoacetone + NADH + H+ -> (R)-1-aminopropan-2-ol + NAD+  (unknownCompartment1)
   Genes: MBLCLPDI_02000
2. threonine dehydrogenase;L-threonine dehydrogenase
   NAD+ + L-threonine -> L-2-amino-3-oxobutanoate + NADH + H+  (unknownCompartment1)
   Genes: MBLCLPDI_00032

melibiose degradation
1. alpha-galactosidase;melibiose alpha-galactosidase
   melibiose + H2O -> Galactose + D-Glucose  (unknownCompartment1)
   Genes: MBLCLPDI_00997
   Evidence: PMID 5418105, 976079

acetaldehyde biosynthesis I
1. alcohol dehydrogenase;ethanol dehydrogenase;NAD-dependent alcohol dehydrogenase;ethanol:NAD+ oxidoreductase
   ethanol + NAD+ <-> acetaldehyde + NADH + H+  (unknownCompartment1)
   Genes: MBLCLPDI_01648

chitin degradation to ethanol
1. alcohol dehydrogenase;ethanol dehydrogenase;NAD-dependent alcohol dehydrogenase;ethanol:NAD+ oxidoreductase
   ethanol + NAD+ <-> acetaldehyde + NADH + H+  (unknownCompartment1)
   Genes: MBLCLPDI_01648

ethanol degradation I
1. alcohol dehydrogenase;ethanol dehydrogenase;NAD-dependent alcohol dehydrogenase;ethanol:NAD+ oxidoreductase
   ethanol + NAD+ <-> acetaldehyde + NADH + H+  (unknownCompartment1)
   Genes: MBLCLPDI_01648

ethanol degradation II
1. alcohol dehydrogenase;ethanol dehydrogenase;NAD-dependent alcohol dehydrogenase;ethanol:NAD+ oxidoreductase
   ethanol + NAD+ <-> acetaldehyde + NADH + H+  (unknownCompartment1)
   Genes: MBLCLPDI_01648

pyruvate fermentation to ethanol I
1. alcohol dehydrogenase;ethanol dehydrogenase;NAD-dependent alcohol dehydrogenase;ethanol:NAD+ oxidoreductase
   ethanol + NAD+ <-> acetaldehyde + NADH + H+  (unknownCompartment1)
   Genes: MBLCLPDI_01648

pyruvate fermentation to ethanol II
1. alcohol dehydrogenase;ethanol dehydrogenase;NAD-dependent alcohol dehydrogenase;ethanol:NAD+ oxidoreductase
   ethanol + NAD+ <-> acetaldehyde + NADH + H+  (unknownCompartment1)
   Genes: MBLCLPDI_01648

pyruvate fermentation to ethanol III
1. alcohol dehydrogenase;ethanol dehydrogenase;NAD-dependent alcohol dehydrogenase;ethanol:NAD+ oxidoreductase
   ethanol + NAD+ <-> acetaldehyde + NADH + H+  (unknownCompartment1)
   Genes: MBLCLPDI_01648

L-alanine biosynthesis I
1. alanine racemase
   L-alanine <-> D-alanine  (unknownCompartment1)
   Genes: MBLCLPDI_00273

L-alanine degradation I
1. alanine racemase
   L-alanine <-> D-alanine  (unknownCompartment1)
   Genes: MBLCLPDI_00273

anaerobic energy metabolism (invertebrates, cytosol)
1. alanine racemase
   L-alanine <-> D-alanine  (unknownCompartment1)
   Genes: MBLCLPDI_00273
2. pyruvate kinase
   ADP + phosphoenolpyruvate + H+ -> ATP + pyruvate  (unknownCompartment1)
   Genes: MBLCLPDI_00839

adenine and adenosine salvage I
1. adenosine phosphorylase
   adenosine + phosphate <-> adenine + alpha-D-ribose-1-phosphate  (unknownCompartment1)
   Genes: MBLCLPDI_00120

adenine and adenosine salvage V
1. adenosine phosphorylase
   adenosine + phosphate <-> adenine + alpha-D-ribose-1-phosphate  (unknownCompartment1)
   Genes: MBLCLPDI_00120

S-adenosyl-L-methionine cycle I
1. S-adenosylhomocysteine nucleosidase
   S-adenosyl-L-homocysteine + H2O -> adenine + S-ribosyl-L-homocysteine  (unknownCompartment1)
   Genes: MBLCLPDI_00684
2. S-ribosylhomocysteine lyase
   S-ribosyl-L-homocysteine -> autoinducer 2 + L-homocysteine  (unknownCompartment1)
   Genes: MBLCLPDI_01744

autoinducer AI-2 biosynthesis I
1. S-adenosylhomocysteine nucleosidase
   S-adenosyl-L-homocysteine + H2O -> adenine + S-ribosyl-L-homocysteine  (unknownCompartment1)
   Genes: MBLCLPDI_00684
2. S-ribosylhomocysteine lyase
   S-ribosyl-L-homocysteine -> autoinducer 2 + L-homocysteine  (unknownCompartment1)
   Genes: MBLCLPDI_01744

autoinducer AI-2 biosynthesis II (Vibrio)
1. S-adenosylhomocysteine nucleosidase
   S-adenosyl-L-homocysteine + H2O -> adenine + S-ribosyl-L-homocysteine  (unknownCompartment1)
   Genes: MBLCLPDI_00684
2. S-ribosylhomocysteine lyase
   S-ribosyl-L-homocysteine -> autoinducer 2 + L-homocysteine  (unknownCompartment1)
   Genes: MBLCLPDI_01744

menaquinol-6 biosynthesis
1. S-adenosyl-L-methione--menaquinol methyltransferase
   demethylmenaquinol-6 + S-Adenosyl-L-methionine -> S-adenosyl-L-homocysteine + menaquinol-6 + H+  (unknownCompartment1)
   Genes: MBLCLPDI_01207

adenine and adenosine salvage II
1. adenosine nucleosidase
   adenosine + H2O -> adenine + D-Ribose  (unknownCompartment1)
   Genes: MBLCLPDI_00108

L-cysteine biosynthesis I
1. cysteine synthase;L-cysteine synthase;O-acetylserine sulfhydrylase
   O-acetyl-L-serine + hydrogen sulfide <-> acetate + L-cysteine + H+  (unknownCompartment1)
   Genes: MBLCLPDI_01948

bacilysin biosynthesis
1. dihydroanticapsin dehydrogenase
   L-dihydroanticapsin + NAD+ -> L-anticapsin + NADH + H+  (unknownCompartment1)
   Genes: MBLCLPDI_00175

(R)- and (S)-3-hydroxybutanoate biosynthesis (engineered)
1. acetyl-CoA C-acetyltransferase;acetoacetyl-CoA thiolase;acetyl-CoA acetyltransferase;acetoacetyl-CoA beta-ketothiolase
   2 acetyl-CoA <-> acetoacetyl-CoA + CoA  (unknownCompartment1)
   Genes: MBLCLPDI_00057 or MBLCLPDI_00223

2-methylpropene degradation
1. acetyl-CoA C-acetyltransferase;acetoacetyl-CoA thiolase;acetyl-CoA acetyltransferase;acetoacetyl-CoA beta-ketothiolase
   2 acetyl-CoA <-> acetoacetyl-CoA + CoA  (unknownCompartment1)
   Genes: MBLCLPDI_00057 or MBLCLPDI_00223

3-hydroxypropanoate/4-hydroxybutanate cycle
1. acetyl-CoA C-acetyltransferase;acetoacetyl-CoA thiolase;acetyl-CoA acetyltransferase;acetoacetyl-CoA beta-ketothiolase
   2 acetyl-CoA <-> acetoacetyl-CoA + CoA  (unknownCompartment1)
   Genes: MBLCLPDI_00057 or MBLCLPDI_00223
2. acetyl-CoA carboxyltransferase;acetyl-CoA carboxylase;acetyl-CoA carboxytransferase;acetyl/propionyl-coa carboxylase alpha chain;Biotin carboxylase;acetyl CoA carboxytransferase
   acetyl-CoA + a [BCCP dimer]-N6-carboxybiotinyl-L-lysine -> malonyl-CoA + a [BCCP dimer]-N6-biotinyl-L-lysine  (unknownCompartment1)
   Genes: MBLCLPDI_01078 or MBLCLPDI_01079

L-glutamate degradation V (via hydroxyglutarate)
1. acetyl-CoA C-acetyltransferase;acetoacetyl-CoA thiolase;acetyl-CoA acetyltransferase;acetoacetyl-CoA beta-ketothiolase
   2 acetyl-CoA <-> acetoacetyl-CoA + CoA  (unknownCompartment1)
   Genes: MBLCLPDI_00057 or MBLCLPDI_00223